Cardiolipin Biosynthesis CL(i-12:0/14:0/22:0/a-25:0) (SMP0231054)

Organism: Homo sapiens
Category: Metabolite Pathway / Metabolic

Description
Cardiolipin (CL) is an important component of the inner mitochondrial membrane where it constitutes about 20% of the total lipid composition. It is essential for the optimal function of numerous enzymes that are involved in mitochondrial energy metabolism (Wikipedia). Cardiolipin biosynthesis occurs mainly in the mitochondria, but there also exists an alternative synthesis route for CDP-diacylglycerol that takes place in the endoplasmic reticulum. This second route may supplement this pathway. All membrane-localized enzymes are coloured dark green in the image. First, dihydroxyacetone phosphate (or glycerone phosphate) from glycolysis is used by the cytosolic enzyme glycerol-3-phosphate dehydrogenase [NAD(+)] to synthesize sn-glycerol 3-phosphate. Second, the mitochondrial outer membrane enzyme glycerol-3-phosphate acyltransferase esterifies an acyl-group to the sn-1 position of sn-glycerol 3-phosphate to form 1-acyl-sn-glycerol 3-phosphate (lysophosphatidic acid or LPA). Third, the enzyme 1-acyl-sn-glycerol-3-phosphate acyltransferase converts LPA into phosphatidic acid (PA or 1,2-diacyl-sn-glycerol 3-phosphate) by esterifying an acyl-group to the sn-2 position of the glycerol backbone. PA is then transferred to the inner mitochondrial membrane to continue cardiolipin synthesis. Fourth, magnesium-dependent phosphatidate cytidylyltransferase catalyzes the conversion of PA into CDP-diacylglycerol. Fifth, CDP-diacylglycerol--glycerol-3-phosphate 3-phosphatidyltransferase synthesizes phosphatidylglycerophosphate (PGP). Sixth, phosphatidylglycerophosphatase and protein-tyrosine phosphatase dephosphorylates PGP to form phosphatidylglycerol (PG). Last, cardiolipin synthase catalyzes the synthesis of cardiolipin by transferring a phosphatidyl group from a second CDP-diacylglycerol to PG. It requires a divalent metal cation cofactor.

Reactions among these elements
1. Dihydroxyacetone phosphate + NADH => Glycerol 3-phosphate + NAD; enzyme: Glycerol-3-phosphate dehydrogenase [NAD(+)], cytoplasmic (GPD1)
2. Isododecanoyl-CoA + Glycerol 3-phosphate => Coenzyme A + LysoPA(i-12:0/0:0); enzyme: Glycerol-3-phosphate acyltransferase (GPAM)

Proteins
Glycerol-3-phosphate dehydrogenase [NAD(+)], cytoplasmic (GPD1, P21695); 1-Acyl-sn-glycerol-3-phosphate acyltransferase epsilon (AGPAT5, Q9NUQ2); Phosphatidate cytidylyltransferase 2 (CDS2, O95674); CDP-diacylglycerol--glycerol-3-phosphate 3-phosphatidyltransferase, mitochondrial (PGS1, Q32NB8); Phosphatidylglycerophosphatase and protein-tyrosine phosphatase 1 (PTPMT1, Q8WUK0); Cardiolipin synthase (CRLS1, Q9UJA2); Glycerol-3-phosphate acyltransferase

Genes in the diagram
GPAM

Metabolites
Coenzyme A; Cytidine monophosphate; Cytidine triphosphate; Dihydroxyacetone phosphate; Glycerol 3-phosphate; Hydrogen Ion; Isododecanoyl-CoA; LysoPA(i-12:0/0:0); NAD; NADH; PG(16:0/16:0); Phosphate; Pyrophosphate; Tetradecanoyl-CoA ; Water

References
PMID 16678169, PMID 21173190, PMID 22409430, PMID 16460752, PMID 24549054, PMID 7772607, PMID 14702039, PMID 17974005